iaz_sbml3 (SystemsBioinformatics/cbmpy): Fatty acid oxidation
Organism: Saccharomyces cerevisiae S288C
3 reactions and 2 genes.
The model file names no subsystems; reactions are grouped by the subsystem or pathway that their identifiers have in BiGG, VMH, KEGG or MetaCyc, so a group may be only a fragment of its pathway.

- Dodecanoyl ACP n C120ACP + H2O <-> acyl carrier protein + Dodecanoate n C120 + H in the cytosol. fatty acyl ACP hydrolase, encoded by FAS1 and FAS2.
- H2O + cis hexadec 9 enoyl acyl carrier protein n C161 <-> acyl carrier protein + H + Hexadecenoate n C161 in the cytosol. fatty acyl ACP hydrolase, encoded by FAS1 and FAS2.
- H2O + Palmitoyl ACP n C160ACP <-> acyl carrier protein + H + Hexadecanoate n C160 in the cytosol. fatty acyl ACP hydrolase, encoded by FAS1 and FAS2.

Genes: FAS1, FAS2